One subsystem of AGORA2 Lachnoclostridium nov ERR2221145, a genome-scale metabolic model of Lachnoclostridium nov ERR2221145, version 2.01: 31 reactions and 61 genes.
Reactions are grouped by the subsystem they have in other AGORA2 strains.

1. 6-phospho-beta-glucosidase, EC 3.2.1.86
   H2O + Salicin 6-phosphate → 2-(Hydroxymethyl)phenol + D-Glucose 6-phosphate  (cytoplasm)
   Genes: ERR2221145.contigs.RAST.CDS.5999 or ERR2221145.contigs.RAST.CDS.246 or ERR2221145.contigs.RAST.CDS.2452 or ERR2221145.contigs.RAST.CDS.3312

2. alpha-D-Glucose 6-phosphate ketol-isomerase, EC 5.3.1.9
   D-Glucose 6-phosphate ⇌ beta-D-glucose 6-phosphate  (cytoplasm)
   Genes: ERR2221145.contigs.RAST.CDS.1730

3. beta-D-Glucose 6-phosphate ketol-isomerase, EC 5.3.1.9
   beta-D-glucose 6-phosphate ⇌ D-Fructose 6-phosphate  (cytoplasm)
   Genes: ERR2221145.contigs.RAST.CDS.1730

4. Phosphofructokinase, EC 2.7.1.11
   ATP + D-Fructose 6-phosphate → ADP + D-Fructose 1,6-bisphosphate + H+  (cytoplasm)
   Genes: ERR2221145.contigs.RAST.CDS.3485 or ERR2221145.contigs.RAST.CDS.397 or ERR2221145.contigs.RAST.CDS.5033 or ERR2221145.contigs.RAST.CDS.5026 or ERR2221145.contigs.RAST.CDS.5768

5. Fructose-Bisphosphate Aldolase, EC 4.1.2.13
   D-Fructose 1,6-bisphosphate ⇌ Dihydroxyacetone phosphate + Glyceraldehyde 3-phosphate  (cytoplasm)
   Genes: ERR2221145.contigs.RAST.CDS.4507 or ERR2221145.contigs.RAST.CDS.2654 or ERR2221145.contigs.RAST.CDS.1689 or ERR2221145.contigs.RAST.CDS.210 or ERR2221145.contigs.RAST.CDS.2042 or ERR2221145.contigs.RAST.CDS.3917 or ERR2221145.contigs.RAST.CDS.5451 or ERR2221145.contigs.RAST.CDS.2077 or ERR2221145.contigs.RAST.CDS.4278 or ERR2221145.contigs.RAST.CDS.3099

6. Triose-Phosphate Isomerase, EC 5.3.1.1
   Dihydroxyacetone phosphate ⇌ Glyceraldehyde 3-phosphate  (cytoplasm)
   Genes: ERR2221145.contigs.RAST.CDS.1330 or ERR2221145.contigs.RAST.CDS.2921 or ERR2221145.contigs.RAST.CDS.1409

7. Glyceraldehyde-3-Phosphate Dehydrogenase, EC 1.2.1.12, 1.2.1.59
   Glyceraldehyde 3-phosphate + NAD+ + phosphate ⇌ 3-Phospho-D-glyceroyl phosphate + H+ + NADH  (cytoplasm)
   Genes: ERR2221145.contigs.RAST.CDS.2923

8. Acylphosphatase, EC 3.6.1.7
   3-Phospho-D-glyceroyl phosphate + H2O → 3-Phospho-D-glycerate + H+ + phosphate  (cytoplasm)
   Genes: ERR2221145.contigs.RAST.CDS.118

9. Phosphoglycerate Kinase, EC 2.7.2.3
   3-Phospho-D-glycerate + ATP ⇌ 3-Phospho-D-glyceroyl phosphate + ADP  (cytoplasm)
   Genes: ERR2221145.contigs.RAST.CDS.2922

10. Phosphoglycerate Mutase, EC 5.4.2.1, 5.4.2.11, 5.4.2.12
   D-Glycerate 2-phosphate ⇌ 3-Phospho-D-glycerate  (cytoplasm)
   Genes: ERR2221145.contigs.RAST.CDS.2920

11. Fructose-Bisphosphatase, EC 3.1.3.11
   D-Fructose 1,6-bisphosphate + H2O → D-Fructose 6-phosphate + phosphate  (cytoplasm)
   Genes: ERR2221145.contigs.RAST.CDS.5984 or ERR2221145.contigs.RAST.CDS.332

12. Glucose-6-Phosphate Isomerase, EC 5.3.1.9
   D-Glucose 6-phosphate ⇌ D-Fructose 6-phosphate  (cytoplasm)
   Genes: ERR2221145.contigs.RAST.CDS.1730

13. Salicin 6 phosphate glucohydrolase, EC 3.2.1.86
   H2O + Salicin 6-phosphate → 2-(Hydroxymethyl)phenol + beta-D-glucose 6-phosphate  (cytoplasm)
   Genes: ERR2221145.contigs.RAST.CDS.5999 or ERR2221145.contigs.RAST.CDS.3312 or ERR2221145.contigs.RAST.CDS.246 or ERR2221145.contigs.RAST.CDS.2452

14. Arbutin 6-phosphate glucohydrolase, EC 3.2.1.86
   Arbutin 6-phosphate + H2O → D-Glucose 6-phosphate + Hydroquinone  (cytoplasm)
   Genes: ERR2221145.contigs.RAST.CDS.5999 or ERR2221145.contigs.RAST.CDS.3312 or ERR2221145.contigs.RAST.CDS.2452 or ERR2221145.contigs.RAST.CDS.246

15. Arbutin 6-phosphate glucohydrolase, EC 3.2.1.86
   Arbutin 6-phosphate + H2O → beta-D-glucose 6-phosphate + Hydroquinone  (cytoplasm)
   Genes: ERR2221145.contigs.RAST.CDS.3312 or ERR2221145.contigs.RAST.CDS.246 or ERR2221145.contigs.RAST.CDS.2452 or ERR2221145.contigs.RAST.CDS.5999

16. alcohol dehydrogenase (ethanol), EC 1.1.1.1, 1.1.1.71
   Ethanol + NAD+ ⇌ Acetaldehyde + H+ + NADH  (cytoplasm)
   Genes: ERR2221145.contigs.RAST.CDS.5548 or ERR2221145.contigs.RAST.CDS.563 or ERR2221145.contigs.RAST.CDS.3337 or ERR2221145.contigs.RAST.CDS.2658 or ERR2221145.contigs.RAST.CDS.3535 or ERR2221145.contigs.RAST.CDS.4866 or ERR2221145.contigs.RAST.CDS.892 or ERR2221145.contigs.RAST.CDS.3928 or ERR2221145.contigs.RAST.CDS.894 or ERR2221145.contigs.RAST.CDS.992

17. Aldehyde Dehydrogenase (Acetaldehyde, NAD), EC 1.2.1.3, 1.2.1.5
   Acetaldehyde + H2O + NAD+ → Acetate + 2 H+ + NADH  (cytoplasm)
   Genes: ERR2221145.contigs.RAST.CDS.3916 or ERR2221145.contigs.RAST.CDS.3918

18. aldehyde dehydrogenase D glyceraldehyde NAD
   D-Glyceraldehyde + H2O + NAD+ → D-glycerate + 2 H+ + NADH  (cytoplasm)
   Genes: ERR2221145.contigs.RAST.CDS.3918 or ERR2221145.contigs.RAST.CDS.3916

19. 6-phospho-beta-glucosidase, EC 3.2.1.86
   6-Phospho-beta-D-glucosyl-(1,4)-D-glucose + H2O → D-Glucose 6-phosphate + D-glucose  (cytoplasm)
   Genes: ERR2221145.contigs.RAST.CDS.3312 or ERR2221145.contigs.RAST.CDS.246 or ERR2221145.contigs.RAST.CDS.2452 or ERR2221145.contigs.RAST.CDS.5999

20. aldose 1-epimerase (glucose), reversible, EC 5.1.3.3
   beta D-glucose ⇌ D-glucose  (cytoplasm)
   Genes: ERR2221145.contigs.RAST.CDS.5995

21. Hexokinase (D-Glucose:ATP), EC 2.7.1.1, 2.7.1.2
   ATP + D-glucose → ADP + D-Glucose 6-phosphate + H+  (cytoplasm)
   Genes: ERR2221145.contigs.RAST.CDS.2298 or ERR2221145.contigs.RAST.CDS.5319

22. Enolase, EC 4.2.1.11
   D-Glycerate 2-phosphate ⇌ H2O + Phosphoenolpyruvate  (cytoplasm)
   Genes: ERR2221145.contigs.RAST.CDS.1083

23. Pyruvate Kinase, EC 2.7.1.40
   ADP + H+ + Phosphoenolpyruvate → ATP + Pyruvate  (cytoplasm)
   Genes: ERR2221145.contigs.RAST.CDS.4077

24. L-Lactate Dehydrogenase, EC 1.1.1.27
   L-lactate + NAD+ ⇌ H+ + NADH + Pyruvate  (cytoplasm)
   Genes: ERR2221145.contigs.RAST.CDS.1806

25. Pyruvate,phosphate dikinase., EC 2.7.9.1
   ATP + phosphate + Pyruvate → AMP + H+ + Phosphoenolpyruvate + Diphosphate  (cytoplasm)
   Genes: ERR2221145.contigs.RAST.CDS.2605

26. phosphoenolpyruvate synthase, EC 2.7.9.2
   ATP + H2O + Pyruvate → AMP + 2 H+ + Phosphoenolpyruvate + phosphate  (cytoplasm)
   Genes: ERR2221145.contigs.RAST.CDS.3302 or ERR2221145.contigs.RAST.CDS.153

27. fructose-1-phosphate kinase, EC 2.7.1.56
   ATP + D-Fructose 1-phosphate → ADP + D-Fructose 1,6-bisphosphate + H+  (cytoplasm)
   Genes: (ERR2221145.contigs.RAST.CDS.1825 or ERR2221145.contigs.RAST.CDS.2652) and unknown gene

28. glucose-1-phosphate adenylyltransferase, EC 2.7.7.27
   ATP + D-Glucose 1-phosphate + H+ → ADP alpha-D-glucoside(2-) + Diphosphate  (cytoplasm)
   Genes: ERR2221145.contigs.RAST.CDS.961 and (ERR2221145.contigs.RAST.CDS.1709 or ERR2221145.contigs.RAST.CDS.962 or ERR2221145.contigs.RAST.CDS.1710)

29. ATPD-glucose 6-phosphotransferase, EC 2.7.1.1
   ATP + beta D-glucose → ADP + beta-D-glucose 6-phosphate + H+  (cytoplasm)
   Genes: ERR2221145.contigs.RAST.CDS.2298 or ERR2221145.contigs.RAST.CDS.5319

30. pyruvate dehydrogenase (dihydrolipoamide dehydrogenase), EC 1.8.1.4
   dihydrolipoamide + NAD+ → H+ + lipoamide + NADH  (cytoplasm)
   Genes: ERR2221145.contigs.RAST.CDS.5839 or ERR2221145.contigs.RAST.CDS.4173 or ERR2221145.contigs.RAST.CDS.2412 or ERR2221145.contigs.RAST.CDS.374 or ERR2221145.contigs.RAST.CDS.5806

31. Phosphofructokinase, EC 2.7.1.11
   ATP + D-Tagatose 6-phosphate → ADP + H+ + D-Tagatose 1,6-biphosphate  (cytoplasm)
   Genes: ((ERR2221145.contigs.RAST.CDS.2652 or ERR2221145.contigs.RAST.CDS.1825) and unknown gene) or ERR2221145.contigs.RAST.CDS.397 or ERR2221145.contigs.RAST.CDS.3485 or ERR2221145.contigs.RAST.CDS.5768 or ERR2221145.contigs.RAST.CDS.5033 or ERR2221145.contigs.RAST.CDS.5026

Genes: ERR2221145.contigs.RAST.CDS.5999, ERR2221145.contigs.RAST.CDS.246, ERR2221145.contigs.RAST.CDS.2452, ERR2221145.contigs.RAST.CDS.3312, ERR2221145.contigs.RAST.CDS.118, ERR2221145.contigs.RAST.CDS.5548, ERR2221145.contigs.RAST.CDS.563, ERR2221145.contigs.RAST.CDS.3337, ERR2221145.contigs.RAST.CDS.2658, ERR2221145.contigs.RAST.CDS.3535, ERR2221145.contigs.RAST.CDS.4866, ERR2221145.contigs.RAST.CDS.892, ERR2221145.contigs.RAST.CDS.3928, ERR2221145.contigs.RAST.CDS.894, ERR2221145.contigs.RAST.CDS.992, ERR2221145.contigs.RAST.CDS.3916, ERR2221145.contigs.RAST.CDS.3918, ERR2221145.contigs.RAST.CDS.1083, ERR2221145.contigs.RAST.CDS.4507, ERR2221145.contigs.RAST.CDS.2654, ERR2221145.contigs.RAST.CDS.1689, ERR2221145.contigs.RAST.CDS.210, ERR2221145.contigs.RAST.CDS.2042, ERR2221145.contigs.RAST.CDS.3917, ERR2221145.contigs.RAST.CDS.5451, ERR2221145.contigs.RAST.CDS.2077, ERR2221145.contigs.RAST.CDS.4278, ERR2221145.contigs.RAST.CDS.3099, ERR2221145.contigs.RAST.CDS.5984, ERR2221145.contigs.RAST.CDS.332, ERR2221145.contigs.RAST.CDS.1825, ERR2221145.contigs.RAST.CDS.2652, ERR2221145.contigs.RAST.CDS.1730, ERR2221145.contigs.RAST.CDS.5995, ERR2221145.contigs.RAST.CDS.2923, ERR2221145.contigs.RAST.CDS.961, ERR2221145.contigs.RAST.CDS.1709, ERR2221145.contigs.RAST.CDS.962, ERR2221145.contigs.RAST.CDS.1710, ERR2221145.contigs.RAST.CDS.2298, ERR2221145.contigs.RAST.CDS.5319, ERR2221145.contigs.RAST.CDS.1806, ERR2221145.contigs.RAST.CDS.5839, ERR2221145.contigs.RAST.CDS.4173, ERR2221145.contigs.RAST.CDS.2412, ERR2221145.contigs.RAST.CDS.374, ERR2221145.contigs.RAST.CDS.5806, ERR2221145.contigs.RAST.CDS.3485, ERR2221145.contigs.RAST.CDS.397, ERR2221145.contigs.RAST.CDS.5033, ERR2221145.contigs.RAST.CDS.5026, ERR2221145.contigs.RAST.CDS.5768, ERR2221145.contigs.RAST.CDS.2922, ERR2221145.contigs.RAST.CDS.2920, ERR2221145.contigs.RAST.CDS.2605, ERR2221145.contigs.RAST.CDS.3302, ERR2221145.contigs.RAST.CDS.153, ERR2221145.contigs.RAST.CDS.4077, ERR2221145.contigs.RAST.CDS.1330, ERR2221145.contigs.RAST.CDS.2921, ERR2221145.contigs.RAST.CDS.1409

Subsystem: Glycolysis/gluconeogenesis